KBase model GCF_001682385.1: Peptidoglycan biosynthesis
Organism: Azoarcus olearius
7 reactions and 5 genes.
The model file names no subsystems; reactions are grouped by the subsystem or pathway that their identifiers have in BiGG, VMH, KEGG or MetaCyc, so a group may be only a fragment of its pathway.

reaction | equation | compartment | EC | gene rule | PMID
Undecaprenyl-diphosphate phosphohydrolase | H2O + Bactoprenyl diphosphate → Phosphate + 2 H+ + Undecaprenylphosphate | cytosol | 3.6.1.27 | dqs_RS03840 | -
UDPMurAc(oyl-L-Ala-D-gamma-Glu-L-Lys-D-Ala-D-Ala):undecaprenyl-phosphate phospho-N-acetylmuramoyl-pentapeptide-transferase | Undecaprenylphosphate + UDPMurAc(oyl-L-Ala-D-gamma-Glu-L-Lys-D-Ala-D-Ala) ⇌ UMP + MurAc(oyl-L-Ala-D-gamma-Glu-L-Lys-D-Ala-D-Ala)-diphospho- undecaprenol | cytosol | 2.7.8.13 | dqs_RS04685 | -
UDP-N-acetylmuramoyl-L-alanyl-gamma-D-glutamyl-meso-2,6-diaminopimeloyl-D-alanyl-D-alanine:undecaprenyl-phosphate phospho-N-acetylmuramoyl-pentapeptide-transferase | Undecaprenylphosphate + UDP-N-acetylmuramoyl-L-alanyl-D-glutamyl-6-carboxy-L-lysyl-D-alanyl- D-alanine ⇌ UMP + Undecaprenyl-diphospho-N-acetylmuramoyl-L-alanyl-D-glutamyl-meso-2-6-diaminopimeloyl-D-alanyl-D-alanine | cytosol | 2.7.8.13 | dqs_RS04685 | -
UDP-N-acetyl-D-glucosamine:undecaprenyl-diphospho-N-acetylmuramoyl-L-alanyl-gamma-D-glutamyl-meso-2,6-diaminopimeloyl-D-alanyl-D-alanine 4-beta-N-acetylglucosaminlytransferase | UDP-N-acetylglucosamine + Undecaprenyl-diphospho-N-acetylmuramoyl-L-alanyl-D-glutamyl-meso-2-6-diaminopimeloyl-D-alanyl-D-alanine ⇌ UDP + Undecaprenyl-diphospho-N-acetylmuramoyl--N-acetylglucosamine-L-ala-D-glu-meso-2-6-diaminopimeloyl-D-ala-D-ala | cytosol | 2.4.1.227 | dqs_RS04700 | -
Undecaprenyl-diphospho-N-acetylmuramoyl-(N-acetylglucosamine)- | ATP + NH3 + Undecaprenyl-diphospho-N-acetylmuramoyl--N-acetylglucosamine-L-ala-D-glu-meso-2-6-diaminopimeloyl-D-ala-D-ala → ADP + Phosphate + H+ + Undecaprenyl-diphospho-N-acetylmuramoyl-(N-acetylglucosamine)-L-alanyl-D-glutaminyl-meso-2,6-diaminopimeloyl-D-alanyl-D-alanine | cytosol | 6.3.1.2 | dqs_RS15510 and dqs_RS03990 | -
UDP-N-acetyl-D-glucosamine:N-acetyl-alpha-D-muramyl(oyl-L-Ala-gamma-D-Glu-L-Lys-D-Ala-D-Ala)-diphosphoundecaprenol 4-beta-N-acetylglucosaminlytransferase | UDP-N-acetylglucosamine + MurAc(oyl-L-Ala-D-gamma-Glu-L-Lys-D-Ala-D-Ala)-diphospho- undecaprenol ⇌ UDP + Undecaprenyl-diphospho-N-acetylmuramoyl-(N-acetylglucosamine)-L-alanyl-gamma-D-glutamyl-L-lysyl-D-alanyl-D-alanine | cytosol | 2.4.1.227 | dqs_RS04700 | -
Undecaprenyl-diphospho-N-acetylmuramoyl-(N-acetylglucosamine)-L-alanyl-gamma-D-glutamyl-L-lysyl-D-alanyl-D-alanine:ammonia ligase (ADP-forming) | ATP + NH3 + Undecaprenyl-diphospho-N-acetylmuramoyl-(N-acetylglucosamine)-L-alanyl-gamma-D-glutamyl-L-lysyl-D-alanyl-D-alanine → ADP + Phosphate + H+ + Undecaprenyl-diphospho-N-acetylmuramoyl-(N-acetylglucosamine)-L-alanyl-D-isoglutaminyl-L-lysyl-D-alanyl-D-alanine | cytosol | 6.3.5.- | dqs_RS15510 and dqs_RS03990 | -